A KEGG organism pathway
Organism: Burkholderia mallei SAVP1 (Prokaryotes > Bacteria > Betaproteobacteria > Burkholderia)
Genes are placed on KEGG's reference pathway by orthology. The organism may not use every step.

Reaction sequence 1:
1. L-Glutamate => gamma-L-Glutamyl-L-cysteine. ATP + L-Glutamate + L-Cysteine <=> ADP + Orthophosphate + gamma-L-Glutamyl-L-cysteine (R00894, EC 6.3.2.2). Catalysed by glutamate---cysteine ligase: gshA-2 (BMASAVP1_A2834), gshA-1 (BMASAVP1_A0189); glutamate---cysteine ligase / carboxylate-amine ligase: BMASAVP1_A3394.
2. gamma-L-Glutamyl-L-cysteine => Glutathione. ATP + gamma-L-Glutamyl-L-cysteine + Glycine <=> ADP + Orthophosphate + Glutathione (R00497, EC 6.3.2.3). Catalysed by glutathione synthase: gshB (BMASAVP1_A0188).

Further reactions:
5-Oxoproline => L-Glutamate. ATP + 5-Oxoproline + 2 H2O <=> ADP + Orthophosphate + L-Glutamate (R00251, EC 3.5.2.9). Catalysed by 5-oxoprolinase (ATP-hydrolysing) subunit A: BMASAVP1_A2978, BMASAVP1_0893; 5-oxoprolinase (ATP-hydrolysing) subunit B: BMASAVP1_A2981; 5-oxoprolinase (ATP-hydrolysing) subunit C: BMASAVP1_A2980.
NADPH + Glutathione disulfide => NADP+ + Glutathione. 2 Glutathione + NADP+ <=> Glutathione disulfide + NADPH + H+ (R00115, EC 1.8.1.7). Catalysed by glutathione reductase (NADPH): gor (BMASAVP1_A3030).
Glutathione => Glutathione disulfide. Hydrogen peroxide + 2 Glutathione <=> Glutathione disulfide + 2 H2O (R00274, EC 1.11.1.9). Catalysed by glutathione peroxidase: bsaA (BMASAVP1_A2074).
Glutathione => Cys-Gly + L-Glutamate. Glutathione + H2O <=> Cys-Gly + L-Glutamate (R00494, EC 3.4.19.13). Catalysed by gamma-glutamyltranspeptidase / glutathione hydrolase: ggt-2 (BMASAVP1_A0214), ggt-1 (BMASAVP1_A2701), ggt (BMASAVP1_0371).
Cys-Gly => Glycine + L-Cysteine. Cys-Gly + H2O <=> L-Cysteine + Glycine (R00899, EC 3.4.11.1, 3.4.11.2). Catalysed by leucyl aminopeptidase: pepA (BMASAVP1_A2339); aminopeptidase N: pepN (BMASAVP1_A2614), BMASAVP1_A0040.
Glutathione + L-Amino acid => (5-L-Glutamyl)-L-amino acid + Cys-Gly. Glutathione + L-Amino acid <=> Cys-Gly + (5-L-Glutamyl)-L-amino acid (R01262, EC 2.3.2.2). Catalysed by gamma-glutamyltranspeptidase / glutathione hydrolase: ggt-2, ggt-1, ggt.
RX + Glutathione => R-S-Glutathione. RX + Glutathione <=> Halide + R-S-Glutathione (R03522, EC 2.5.1.18). Catalysed by glutathione S-transferase: BMASAVP1_A1158, gst-2 (BMASAVP1_1267), BMASAVP1_A2419, BMASAVP1_1164, gst-1 (BMASAVP1_A0276), BMASAVP1_A2986.
R-S-Glutathione => R-S-Cysteinylglycine + L-Glutamate. R-S-Glutathione + H2O <=> R-S-Cysteinylglycine + L-Glutamate (R03916, EC 2.3.2.2). Catalysed by gamma-glutamyltranspeptidase / glutathione hydrolase: ggt-2, ggt-1, ggt.
R-S-Cysteinylglycine => S-Substituted L-cysteine + Glycine. R-S-Cysteinylglycine + H2O <=> S-Substituted L-cysteine + Glycine (R04951, EC 3.4.11.1, 3.4.11.2). Catalysed by leucyl aminopeptidase: pepA; aminopeptidase N: pepN, BMASAVP1_A0040.
Glutathione <=> Cys-Gly + 5-Oxoproline (R11861, EC 4.3.2.7). Catalysed by glutathione-specific gamma-glutamylcyclotransferase: BMASAVP1_A2724.
Glutathione => Glutathione disulfide. 2 Glutathione + ROOH <=> Glutathione disulfide + H2O + ROH (R12578, EC 1.11.1.27). Catalysed by glutaredoxin/glutathione-dependent peroxiredoxin: BMASAVP1_A0465.
NADP+ => NADPH. Isocitrate + NADP+ <=> 2-Oxoglutarate + CO2 + NADPH + H+ (R00267, EC 1.1.1.42). Catalysed by isocitrate dehydrogenase: icd (BMASAVP1_A0683).
NADP+ => NADPH. beta-D-Glucose 6-phosphate + NADP+ <=> D-Glucono-1,5-lactone 6-phosphate + NADPH + H+ (R02736, EC 1.1.1.363, 1.1.1.49). Catalysed by glucose-6-phosphate 1-dehydrogenase: zwf (BMASAVP1_A0780).
Putrescine => Spermidine. S-Adenosylmethioninamine + Putrescine <=> 5'-Methylthioadenosine + Spermidine (R01920, EC 2.5.1.16). Catalysed by spermidine synthase: BMASAVP1_A0390.
Cadaverine => Aminopropylcadaverine. S-Adenosylmethioninamine + Cadaverine <=> 5'-Methylthioadenosine + Aminopropylcadaverine (R08359, EC 2.5.1.16). Catalysed by spermidine synthase: BMASAVP1_A0390.

Name of this pathway: Glutathione metabolism - Burkholderia mallei SAVP1
KEGG pathway bmv00480
Class: Metabolism > Metabolism of other amino acids

Modules complete in this genome:
Glutathione biosynthesis, glutamate => glutathione (M00118)
